Generated by homology with MetaCyc database (JunGeng/Microbiota-D3): Bifidobacterium shunt
Organism: Megasphaera elsdenii
12 reactions and 19 genes.

reaction | equation | compartment | EC | gene rule | PMID
L-LACTATE-DEHYDROGENASE-RXN: L-lactate dehydrogenase | (S)-lactate + NAD+ <=> NADH + H+ + pyruvate | system | 1.1.1.27 | WP_014016246.1 | -
GLUCOKIN-RXN: glucokinase;alpha-D-glucopyranose 6-kinase;ATP:D-glucose 6-phosphotransferase;hexokinase | ATP + D-Glucose => ADP + D-glucose-6-phosphate + H+ | system | 2.7.1.1, 2.7.1.2 | WP_054335965.1 or WP_054335989.1 or WP_054336004.1 | -
PGLUCISOM-RXN: phosphohexose isomerase;phosphoglucose isomerase;glucose-6-phosphate isomerase;Glucose-6-phosphate isomerase;glucose 6-phosphate isomerase | D-glucose-6-phosphate <=> beta-D-fructofuranose 6-phosphate | system | 5.3.1.9 | WP_054335892.1 | -
GAPOXNPHOSPHN-RXN: glyceraldehyde-3-phosphate dehydrogenase;NAD-dependent glyceraldehyde-3-phosphate dehydrogenase;NAD+-dependent glyceraldehyde-3-phosphate dehydrogenase;glyceraldehyde 3-phosphate dehydrogenase | D-glyceraldehyde 3-phosphate + NAD+ + phosphate <=> 3-phospho-D-glyceroyl-phosphate + NADH + H+ | system | 1.2.1.12 | WP_054336209.1 | -
PHOSGLYPHOS-RXN: phosphoglycerate kinase;3-phosphoglycerate kinase | ATP + 3-phospho-D-glycerate <=> ADP + 3-phospho-D-glyceroyl-phosphate | system | 2.7.2.3 | WP_054336211.1 | -
ACETATEKIN-RXN: acetate kinase | acetate + ATP <=> acetyl phosphate + ADP | system | 2.7.2.1 | WP_036203959.1 | -
3PGAREARR-RXN: 2,3-bisphosphoglycerate-independent phosphoglycerate mutase;2,3-bisphosphoglycerate-dependent phosphoglycerate mutase;cofactor-independent phosphoglycerate mutase | 2-phospho-D-glycerate <=> 3-phospho-D-glycerate | system | 5.4.2.12 | WP_022498228.1 or WP_054336210.1 or WP_054336272.1 | -
2PGADEHYDRAT-RXN: enolase;phosphoglycerate enolase;phosphopyruvate hydratase | 2-phospho-D-glycerate <=> phosphoenolpyruvate + H2O | system | 4.2.1.11 | WP_054336014.1 | -
PEPDEPHOS-RXN: pyruvate kinase | ADP + phosphoenolpyruvate + H+ => ATP + pyruvate | system | 2.7.1.40 | WP_014016291.1 or WP_054336129.1 | -
1TRANSKETO-RXN: transketolase;sedoheptulose-7-phosphate:D-glyceraldehyde-3-phosphate glycoaldehyde transferase | Sedoheptulose7-phosphate + D-glyceraldehyde 3-phosphate <=> ribose-5-phosphate + D-xylulose 5-phosphate | system | 2.2.1.1 | WP_054336237.1 or WP_054336333.1 or WP_054336518.1 | -
RIB5PISOM-RXN: ribose-5-phosphate isomerase;ribose-5-phosphate isomerase A;ribose 5-phosphate isomerase | ribose-5-phosphate <=> D-ribulose 5-phosphate | system | 5.3.1.6 | WP_014017127.1 | -
RIBULP3EPIM-RXN: ribulose-phosphate 3-epimerase;ribulose phosphate 3-epimerase;pentose-5-phosphate 3-epimerase | D-ribulose 5-phosphate <=> D-xylulose 5-phosphate | system | 5.1.3.1 | WP_014016700.1 | -